phaeogem Phytophthora infestans: phosphatidate biosynthesis (yeast)
Organism: Phytophthora infestans
4 reactions and 36 genes.

1. sn-Glycerol-3-phosphate:NAD+ 2-oxidoreductase
   glycerone phosphate + NADH + H+ -> NAD+ + sn-glycerol 3-phosphate  (cytosol)
   Genes: (PITG_11323T0) or (PITG_04065T0) or (PITG_05696T0 and PITG_05701T0)

2. RXNQT-4385
   oleoyl-CoA + sn-glycerol 3-phosphate -> 1-oleoyl-sn-glycerol 3-phosphate + CoA  (cytosol)
   Genes: (PITG_23108T0) or (PITG_03371T0) or (PITG_03401T0) or (PITG_18707T0) or (PITG_04990T0 and PITG_04991T0) or (PITG_18707T0 and PITG_03371T0) or (PITG_04712T0) or (PITG_12470T0)

3. RXN-15043
   oleoyl-CoA + 1-oleoyl-sn-glycerol 3-phosphate -> bisoleoyl phosphatidate + CoA  (cytosol)
   Genes: (PITG_17041T0) or (PITG_02075T0) or (PITG_12145T0 and PITG_03525T0 and PITG_12144T0) or (PITG_18374T0) or (PITG_07077T0) or (PITG_10763T0) or (PITG_13842T0) or (PITG_07074T0) or (PITG_21995T0 and PITG_09954T0 and PITG_03002T0 and PITG_19790T0 and PITG_02766T0) or (PITG_03002T0 and PITG_02766T0 and PITG_19790T0 and PITG_21995T0) or (PITG_17082T0 and PITG_01170T0) or (PITG_01332T0 and PITG_01330T0) or (PITG_10763T0 and PITG_06638T0) or (PITG_07076T0)

4. RXN-15044
   glycerone phosphate + oleoyl-CoA -> 1-oleoyl-2-lyso-glycerone phosphate + CoA  (cytosol)
   Genes: (PITG_18707T0 and PITG_03371T0) or (PITG_07195T0) or (PITG_03371T0) or (PITG_18707T0) or (PITG_04957T0) or (PITG_10034T0)